Propanoate metabolism in Propionibacterium sp 409 HC1
Subsystem of AGORA2 Propionibacterium sp 409 HC1, a genome-scale metabolic model of Propionibacterium sp 409 HC1, version 2.01. It holds 7 reactions and 6 genes.
Reactions are grouped by the subsystem they have in other AGORA2 strains.

reaction | equation | compartment | EC | gene rule | PMID
Acetoacetyl Coenzyme A:Acetate Coa-Transferase | Acetoacetate + ATP + CoA => Acetoacetyl-CoA + AMP + Diphosphate | cytoplasm | 6.2.1.16 | (HMPREF9947_RS06405 or HMPREF9947_RS05125 or HMPREF9947_RS10620) and unknown gene | -
Methylmalonyl-CoA mutase | Succinyl-CoA <=> (R)-methylmalonyl-CoA(5-) | cytoplasm | 5.4.99.2 | HMPREF9947_RS04140 | -
methylmalonyl-CoA epimerase | (R)-methylmalonyl-CoA(5-) <=> (S)-methylmalonyl-CoA(5-) | cytoplasm | 5.1.99.1 | - | -
S 2 Methyl 3 oxopropanoyl CoA pyruvate carboxyltransferase | (S)-methylmalonyl-CoA(5-) + Pyruvate <=> Oxaloacetate + Propanoyl-CoA | cytoplasm | - | - | -
Phosphate acetyltransferase | phosphate + Propanoyl-CoA => CoA + Propanoyl phosphate | cytoplasm | 2.3.1.8 | - | -
Propionate kinase | ADP + Propanoyl phosphate <=> ATP + Propionate | cytoplasm | 2.7.2.1 | - | -
Acetate Coenzyme A Ligase (ADP-Forming) | ATP + CoA + Propionate => ADP + phosphate + Propanoyl-CoA | cytoplasm | 6.2.1.13 | unknown gene and (HMPREF9947_RS07030 or HMPREF9947_RS07040) | -

Genes: HMPREF9947_RS06405, HMPREF9947_RS05125, HMPREF9947_RS10620, HMPREF9947_RS07030, HMPREF9947_RS07040, HMPREF9947_RS04140